One subsystem of AGORA2 Klebsiella pneumoniae subsp pneumoniae KPNIH22, a genome-scale metabolic model of Klebsiella pneumoniae subsp pneumoniae KPNIH22, version 2.01: 19 reactions and 34 genes.
Reactions are grouped by the subsystem they have in other AGORA2 strains.

1. ATP phosphoribosyltransferase, EC 2.4.2.17
   ATP + 5-Phospho-alpha-D-ribose 1-diphosphate → Diphosphate + 1-(5-Phosphoribosyl)-ATP  (cytoplasm)
   Genes: 1168063.3.5343_1.peg

2. phosphoribosyl-ATP pyrophosphatase, EC 3.6.1.31
   H2O + 1-(5-Phosphoribosyl)-ATP → H+ + Diphosphate + 1-(5-Phosphoribosyl)-AMP  (cytoplasm)
   Genes: 1168063.3.5350_5_4.peg

3. phosphoribosyl-AMP cyclohydrolase, EC 3.5.4.19
   H2O + 1-(5-Phosphoribosyl)-AMP → 1-(5-Phosphoribosyl)-5-[(5-phosphoribosylamino)methylideneamino]imidazole-4-carboxamide  (cytoplasm)
   Genes: 1168063.3.5350_5_4.peg

4. 1-(5-phosphoribosyl)-5-[(5-phosphoribosylamino)methylideneamino)imidazole-4-carboxamide isomerase, EC 5.3.1.16
   1-(5-Phosphoribosyl)-5-[(5-phosphoribosylamino)methylideneamino]imidazole-4-carboxamide ⇌ 5-[(5-phospho-1-deoxyribulos-1-ylamino)methylideneamino]-1-(5-phosphoribosyl)imidazole-4-carboxamide  (cytoplasm)
   Genes: 1168063.3.5348_6.peg

5. Imidazole-glycerol-3-phosphate synthase, EC 2.4.2.-
   L-glutamine + 5-[(5-phospho-1-deoxyribulos-1-ylamino)methylideneamino]-1-(5-phosphoribosyl)imidazole-4-carboxamide → 5-Amino-1-(5-Phospho-D-ribosyl)imidazole-4-carboxamide + D-erythro-1-(Imidazol-4-yl)glycerol 3-phosphate + L-glutamate + H+  (cytoplasm)
   Genes: 1168063.3.5347_7.peg

6. imidazoleglycerol-phosphate dehydratase, EC 4.2.1.19
   D-erythro-1-(Imidazol-4-yl)glycerol 3-phosphate → H2O + 3-(Imidazol-4-yl)-2-oxopropyl phosphate  (cytoplasm)
   Genes: 1168063.3.5346_11_8.peg

7. Histidinol-phosphate aminotransferase (EC 2.6.1.9)
   2-Oxoglutarate + L-Histidinol phosphate ⇌ L-glutamate + 3-(Imidazol-4-yl)-2-oxopropyl phosphate  (cytoplasm)
   Genes: 1168063.3.5345_9.peg

8. histidinol-phosphatase, EC 3.1.3.15
   H2O + L-Histidinol phosphate → L-Histidinol + phosphate  (cytoplasm)
   Genes: 1168063.3.5346_11_8.peg

9. histidinol dehydrogenase, EC 1.1.1.23
   H2O + L-Histidinol + 2 NAD+ → 3 H+ + L-histidine + 2 NADH  (cytoplasm)
   Genes: 1168063.3.5344_15.peg

10. Histidase, EC 4.3.1.3
   L-histidine → Ammonium + Urocanate  (cytoplasm)
   Genes: WP_002895420.1 or KPNIH22_RS13525

11. Urocanase, EC 4.2.1.49
   H2O + Urocanate → 4-Imidazolone-5-propanoate  (cytoplasm)
   Genes: WP_004151699.1 or KPNIH22_RS13520

12. Imidazolonepropionase, EC 3.5.2.7
   4-Imidazolone-5-propanoate + H2O → N-Formimidoyl-L-glutamate + H+  (cytoplasm)
   Genes: WP_004151697.1 or KPNIH22_RS13505

13. formimidoylglutamase, EC 3.5.3.8
   N-Formimidoyl-L-glutamate + H2O + H+ → Formamide + L-glutamate  (cytoplasm)
   Genes: KPNIH22_RS13510 or KPNIH22_RS04425

14. Histidine Decarboxylase, EC 4.1.1.22, 4.1.1.28
   H+ + L-histidine → CO2 + Histamine  (cytoplasm)
   Genes: KPNIH22_RS11455 or WP_004151857.1

15. L-histidinol:NAD+ oxidoreductase
   L-Histidinol + NAD+ ⇌ H+ + L-Histidinal + NADH  (cytoplasm)
   Genes: WP_004152514.1 or KPNIH22_RS01585 or KPNIH22_RS01585 or WP_004152514.1

16. L-histidinal:NAD+ oxidoreductase
   H2O + L-Histidinal + NAD+ → 2 H+ + L-histidine + NADH  (cytoplasm)
   Genes: WP_004152514.1 or KPNIH22_RS01585 or KPNIH22_RS01585 or WP_004152514.1

17. Imidazole Acetaldeyde Dehydrogenase, EC 1.2.1.3
   H2O + imidazole-4-acetaldehyde + NAD+ → 2 H+ + imidazol-4-ylacetate + NADH  (cytoplasm)
   Genes: WP_004151568.1 or KPNIH22_RS05515 or WP_004152003.1 or WP_004150814.1 or WP_004151779.1 or WP_004151810.1 or WP_004151035.1 or KPNIH22_RS06345 or WP_002915818.1 or KPNIH22_RS25770 or WP_002901243.1

18. iad[c] amidohydrolase, EC 3.5.1.4
   H2O + Indole-3-acetamide → indole-3-acetate + Ammonium  (cytoplasm)
   Genes: KPNIH22_RS22800 or KPNIH22_RS08855

19. N-Formyl-L-aspartate amidohydrolase
   H2O + N-Formyl-L-aspartate ⇌ L-aspartate + Formate  (cytoplasm)
   Genes: WP_002898927.1 or KPNIH22_RS03940

Genes: 1168063.3.5343_1.peg, KPNIH22_RS13510, KPNIH22_RS04425, WP_002895420.1, KPNIH22_RS13525, KPNIH22_RS11455, WP_004151857.1, 1168063.3.5344_15.peg, WP_004152514.1, KPNIH22_RS01585, 1168063.3.5346_11_8.peg, 1168063.3.5345_9.peg, 1168063.3.5347_7.peg, WP_004151568.1, KPNIH22_RS05515, WP_004152003.1, WP_004150814.1, WP_004151779.1, WP_004151810.1, WP_004151035.1, KPNIH22_RS06345, WP_002915818.1, KPNIH22_RS25770, WP_002901243.1, KPNIH22_RS22800, KPNIH22_RS08855, WP_004151697.1, KPNIH22_RS13505, WP_002898927.1, KPNIH22_RS03940, 1168063.3.5350_5_4.peg, 1168063.3.5348_6.peg, WP_004151699.1, KPNIH22_RS13520

Subsystem: Histidine metabolism